Glycerolipid metabolism in Listeria monocytogenes SLCC2376
Subsystem of Path2Models BMID000000142701, a genome-scale metabolic model of Listeria monocytogenes SLCC2376. It holds 9 reactions and 13 genes.
The model assigns no subsystems; reactions are grouped by the KEGG pathway of their KEGG reaction, so a group may be only a fragment of its pathway. Arrows are two-way because the pipeline did not curate directions.

1. ATP:(R)-glycerate 3-phosphotransferase (MNXR2756_i), EC 2.7.1.31
   H(+) + 3-phospho-D-glycerate + ADP <-> D-glycerate + ATP  (intracellular)
   Genes: LMOSLCC2376_2630 or LMOSLCC2376_2731
   KEGG R01514

2. UDPglucose:1,2-diacylglycerol 3-D-glucosyltransferase (MNXR57071_i), EC 2.4.1.157
   H(+) + UDP + 3-D-Glucosyl-1,2-diacylglycerol <-> UDP-D-glucose(2-) + 1,2-diacyl-sn-glycerol  (intracellular)
   Genes: LMOSLCC2376_2448
   KEGG R02689

3. ATP:1,2-diacylglycerol 3-phosphotransferase (MNXR1417_i), EC 2.7.1.107
   H(+) + a 1,2-diacylglycerol-3-phosphate + ADP <-> ATP + 1,2-diacyl-sn-glycerol  (intracellular)
   Genes: LMOSLCC2376_1419
   KEGG R02240

4. 1,2-diacyl-sn-glycerol 3-phosphate phosphohydrolase (MNXR4097_i), EC 3.1.3.4, 3.1.3.81
   1,2-diacyl-sn-glycerol + phosphate <-> a 1,2-diacylglycerol-3-phosphate + H2O  (intracellular)
   Genes: LMOSLCC2376_1419
   KEGG R02239

5. acyl-CoA:1-acyl-sn-glycerol-3-phosphate 2-O-acyltransferase (MNXR7806_i), EC 2.3.1.51
   a 1,2-diacylglycerol-3-phosphate + CoA <-> 1-acyl-sn-glycerol 3-phosphate + acyl-CoA  (intracellular)
   Genes: LMOSLCC2376_1606
   KEGG R02241

6. acyl-CoA:sn-glycerol-3-phosphate 1-O-acyltransferase (MNXR6027_i), EC 2.3.1.15
   CoA + 1-acyl-sn-glycerol 3-phosphate <-> acyl-CoA + sn-glycerol 3-phosphate(2-)  (intracellular)
   Genes: LMOSLCC2376_1235 or LMOSLCC2376_1770
   KEGG R00851

7. ATP:glycerol 3-phosphotransferase (MNXR2771_i), EC 2.7.1.30
   H(+) + sn-glycerol 3-phosphate(2-) + ADP <-> ATP + alditol  (intracellular)
   Genes: LMOSLCC2376_1007 or LMOSLCC2376_1493
   KEGG R00847

8. sn-glycerol-3-phosphate phosphohydrolase (MNXR2452_i), EC 3.1.3.21
   H2O + sn-glycerol 3-phosphate(2-) <-> alditol + phosphate  (intracellular)
   Genes: LMOSLCC2376_1007 or LMOSLCC2376_1493
   KEGG R00841

9. ATP:glycerone phosphotransferase (MNXR1537_i), EC 2.7.1.29
   H(+) + ADP + glycerone phosphate <-> ATP + glycerone  (intracellular)
   Genes: LMOSLCC2376_0327 or LMOSLCC2376_0328 or LMOSLCC2376_2590 or LMOSLCC2376_2591
   KEGG R01011

Genes: LMOSLCC2376_2630, LMOSLCC2376_2731, LMOSLCC2376_2448, LMOSLCC2376_1606, LMOSLCC2376_1235, LMOSLCC2376_1770, LMOSLCC2376_0327, LMOSLCC2376_0328, LMOSLCC2376_2590, LMOSLCC2376_2591, LMOSLCC2376_1007, LMOSLCC2376_1493, LMOSLCC2376_1419